EMBL GEMs Rhodovulum sulfidophilum AB26: Galactose metabolism
Organism: Rhodovulum sulfidophilum AB26
3 reactions.
The model file names no subsystems; reactions are grouped by the subsystem or pathway that their identifiers have in BiGG, VMH, KEGG or MetaCyc, so a group may be only a fragment of its pathway.

reaction | equation | compartment | EC | gene rule | PMID
Galactose 1 phosphate uridylyltransferase | Alpha-D-Galactose 1-phosphate + H+ + UTP <=> Diphosphate + UDPgalactose | cytosol | 2.7.7.64 | - | -
Beta-glucuronidase (tryptophanyl) | H2O + Tryptophanyl-beta-D-glucuronide => D-Glucuronate + H+ + L-Tryptophan | cytosol | - | - | -
Glucuronosyltransferase (tryptophanyl) | L-Tryptophan + UDP-D-glucuronate <=> UDP + Tryptophanyl-beta-D-glucuronide | cytosol | - | - | -